m2GEM (ssbio/Alveolar-Macrophage): Phenylalanine, tyrosine and tryptophan biosynthesis
Organism: Homo sapiens
85 reactions and 101 genes.

1. L-tryptophan:oxygen 2,3-oxidoreductase (decyclizing), EC 1.13.11.11, 1.13.11.52
   O2 + tryptophan → L-formylkynurenine  (cytosol)
   Genes: IDO1 or TDO2 or IDO2
   Evidence: PMID 10564724, 446865, 7514170

2. MAR04216, EC 3.5.1.49, 3.5.1.9
   H2O + L-formylkynurenine → formate + H+ + kynurenine  (cytosol)
   Genes: AFMID

3. L-Kynurenine,NADPH:oxygen oxidoreductase (3-hydroxylating), EC 1.14.13.9
   3-hydroxy-L-kynurenine + H2O + NADP+ ⇌ H+ + kynurenine + NADPH + O2  (cytosol)
   Genes: KMO

4. MAR04222, EC 2.6.1.7
   AKG + kynurenine → 4-hydroxy-2-quinolinecarboxylic acid + glutamate + H2O  (cytosol)
   Genes: KYAT3 or KYAT1
   Evidence: PMID 10756023

5. MAR04246, EC 2.6.1.7
   3-hydroxy-L-kynurenine + AKG ⇌ glutamate + H2O + xanthurenate  (cytosol)
   Genes: AADAT or KYAT3 or KYAT1
   Evidence: PMID 10559215, 8908429

6. L-Phenylalanine:2-oxoglutarate aminotransferase, EC 2.6.1.1, 2.6.1.5, 2.6.1.57
   AKG + phenylalanine ⇌ glutamate + phenylpyruvate  (cytosol)
   Genes: GOT1 or GOT2 or TAT

7. Phenylpyruvate:oxygen oxidoreductase (hydroxylating,decarboxylating), EC 1.13.11.27
   O2 + phenylpyruvate → 2-hydroxyphenylacetate + CO2  (cytosol)
   Genes: HPD

8. L-Kynurenine hydrolase, EC 3.7.1.3
   H2O + kynurenine → alanine + anthranilate + H+  (cytosol)
   Genes: KYNU
   Evidence: PMID 12850267, 2243296, 2732805, 377059, 501446, 6027578, 6466295

9. Formylkynurenine hydrolase, EC 3.7.1.3
   H2O + L-formylkynurenine → alanine + formylanthranilate + H+  (cytosol)
   Genes: KYNU
   Evidence: PMID 11354681, 162555, 17334708, 1772066

10. N-Formylanthranilate amidohydrolase, EC 3.5.1.9
   formylanthranilate + H2O → anthranilate + formate + H+  (cytosol)
   Genes: AFMID
   Evidence: PMID 4140137, 4190298

11. 3-Hydroxy-L-kynurenine hydrolase, EC 3.7.1.3
   3-hydroxy-L-kynurenine + H2O → 3-hydroxyanthranilate + alanine  (cytosol)
   Genes: KYNU

12. 2-Amino-3-carboxymuconate semialdehyde carboxy-lyase, EC 4.1.1.45
   2-amino-3-carboxymuconate semialdehyde + H+ → 2-aminomuconate semialdehyde + CO2  (cytosol)
   Genes: ACMSD
   Evidence: PMID 12140278

13. glutaryl-CoA:electron-transfer flavoprotein 2,3-oxidoreductase (decarboxylating), EC 1.3.8.6
   FAD + glutaryl-CoA + H+ → CO2 + crotonyl-CoA + FADH2  (mitochondria)
   Genes: GCDH
   Evidence: PMID 3081514

14. 3-hydroxy-L-kynurenine:2-oxoglutarate aminotransferase, EC 2.6.1.7
   3-hydroxy-L-kynurenine + AKG → 4-(2-amino-3-hydroxyphenyl)-2,4-dioxobutanoate + glutamate  (cytosol)
   Genes: AADAT or KYAT3 or KYAT1
   Evidence: PMID 1017797

15. L-tryptophan decarboxy-lyase, EC 4.1.1.28
   H+ + tryptophan → CO2 + tryptamine  (cytosol)
   Genes: DDC

16. Tryptamine:oxygen oxidoreductase(deaminating), EC 1.4.3.4, 1.4.3.22
   H2O + O2 + tryptamine → H+ + H2O2 + indole-3-acetaldehyde + NH3  (cytosol)
   Genes: AOC1 or MAOB or MAOA

17. Indole-3-acetaldehyde:NAD+ oxidoreductase, EC 1.2.1.3
   H2O + indole-3-acetaldehyde + NAD+ → 2 H+ + indoleacetate + NADH  (cytosol)
   Genes: ALDH3A2 or ALDH2 or ALDH1B1 or ALDH9A1 or ALDH7A1

18. 5-hydroxy-L-tryptophan:oxygen 2,3-dioxygenase (indole-decyclizing), EC 1.13.11.52
   5-hydroxy-L-tryptophan + O2 → 5-hydroxy-N-formylkynurenine  (cytosol)
   Genes: IDO1 or IDO2

19. Aryl-formylamine amidohydrolase, EC 3.5.1.9
   5-hydroxy-N-formylkynurenine + H2O → 5-hydroxykynurenine + formate + H+  (cytosol)
   Genes: AFMID

20. 5-Hydroxykynurenamine decarboxy-lyase, EC 4.1.1.28
   5-hydroxykynurenine + H+ → 5-hydroxykynurenamine + CO2  (cytosol)
   Genes: DDC

21. 5-Hydroxykynurenamine:oxygen oxidoreductase(deaminating)(flavin-containing), EC 1.4.3.4
   5-hydroxykynurenamine + O2 → 4,6-dihydroxyquinoline + H+ + H2O2 + NH3  (cytosol)
   Genes: MAOB or MAOA

22. MAR06736, EC 2.1.1.6
   salsolinol + SAM → H+ + N-methylsalsolinol + SAH  (cytosol)
   Genes: COMT
   Evidence: PMID 10556560, 8891913

23. MAR06738
   H2O + salsolinol-1-carboxylate ⇌ dopamine + pyruvate  (cytosol)
   Evidence: PMID 10556560, 8891914

24. dopamine,ascorbate:oxygen oxidoreductase (beta-hydroxylating), EC 1.14.17.1
   ascorbate + dopamine + O2 → dehydroascorbic acid + H2O + noradrenaline  (cytosol)
   Genes: DBH

25. S-Adenosyl-L-methionine:catechol O-methyltransferase, EC 2.1.1.6
   noradrenaline + SAM → H+ + normetanephrine + SAH  (cytosol)
   Genes: COMT

26. L-Normetanephrine:oxygen oxidoreductase (deaminating) (copper-containing), EC 1.4.3.4
   H2O + normetanephrine + O2 → 3-methoxy-4-hydroxyphenylglycolaldehyde + H+ + H2O2 + NH3  (cytosol)
   Genes: MAOB or MAOA

27. 3-Methoxy-4-hydroxyphenylglycolaldehyde:NAD+ oxidoreductase, EC 1.2.1.5
   3-methoxy-4-hydroxyphenylglycolaldehyde + H2O + NAD+ → 2 H+ + NADH + vanillylmandelate  (cytosol)
   Genes: ALDH3B1 or ALDH3A1 or ALDH3B2 or ALDH1A3
   Evidence: PMID 17379813, 18621017

28. S-Adenosyl-L-methionine:catechol O-methyltransferase, EC 2.1.1.6
   3,4-dihydroxymandelate + SAM ⇌ H+ + SAH + vanillylmandelate  (cytosol)
   Genes: COMT

29. 3-Methoxy-4-hydroxyphenylglycolaldehyde:NADP+ oxidoreductase, EC 1.2.1.5
   3-methoxy-4-hydroxyphenylglycolaldehyde + H2O + NADP+ → 2 H+ + NADPH + vanillylmandelate  (cytosol)
   Genes: ALDH3B1 or ALDH3A1 or ALDH3B2 or ALDH1A3
   Evidence: PMID 17379813, 18621017

30. 4-[(1R)-2-Amino-1-hydroxyethyl]-1,2-benzenediol:oxygen oxidoreductase(deaminating)(flavin-containing), EC 1.4.3.4
   H2O + noradrenaline + O2 → 3,4-dihydroxymandelaldehyde + H+ + H2O2 + NH3  (cytosol)
   Genes: MAOB or MAOA

31. 3,4-Dihydroxymandelaldehyde:NAD+ oxidoreductase, EC 1.2.1.5
   3,4-dihydroxymandelaldehyde + H2O + NAD+ → 3,4-dihydroxymandelate + 2 H+ + NADH  (cytosol)
   Genes: ALDH3B1 or ALDH3A1 or ALDH3B2 or ALDH1A3
   Evidence: PMID 10424772, 11958479, 3466164

32. 3,4-Dihydroxymandelaldehyde:NADP+ oxidoreductase, EC 1.2.1.5
   3,4-dihydroxymandelaldehyde + H2O + NADP+ → 3,4-dihydroxymandelate + 2 H+ + NADPH  (cytosol)
   Genes: ALDH3B1 or ALDH3A1 or ALDH3B2 or ALDH1A3
   Evidence: PMID 11790142, 12604221

33. 3,4-dihydroxyphenylethyleneglycol:NAD+ oxidoreductase, EC 1.1.1.1
   3,4-dihydroxymandelaldehyde + H+ + NADH ⇌ 3,4-dihydroxyphenylethyleneglycol + NAD+  (cytosol)
   Genes: ADHFE1 or ADH6 or ADH1A or ADH7 or ADH1B or ADH5 or ADH4 or ADH1C

34. 4-(2-aminoethyl)-1,2-benzenediol:oxygen oxidoreductase(deaminating)(flavin-containing), EC 1.4.3.4, 1.4.3.6, 1.4.3.21, 1.4.3.22
   dopamine + H2O + O2 → 3,4-dihydroxyphenylacetaldehyde + H+ + H2O2 + NH3  (cytosol)
   Genes: AOC1 or MAOB or AOC3 or AOC2 or MAOA

35. 3,4-dihydroxyphenylacetaldehyde:NAD+ oxidoreductase, EC 1.2.1.5
   3,4-dihydroxyphenylacetaldehyde + H2O + NAD+ → 3,4-dihydroxyphenylacetate + 2 H+ + NADH  (cytosol)
   Genes: ALDH3B1 or ALDH3A1 or ALDH3B2 or ALDH1A3

36. S-Adenosyl-L-methionine:catechol O-methyltransferase, EC 2.1.1.6
   3,4-dihydroxyphenylacetate + SAM → H+ + homovanillate + SAH  (cytosol)
   Genes: COMT

37. 3,4-Dihydroxyphenylacetaldehyde:NADP+ oxidoreductase, EC 1.2.1.5
   3,4-dihydroxyphenylacetaldehyde + H2O + NADP+ → 3,4-dihydroxyphenylacetate + 2 H+ + NADPH  (cytosol)
   Genes: ALDH3B1 or ALDH3A1 or ALDH3B2 or ALDH1A3

38. S-Adenosyl-L-methionine:catechol O-methyltransferase, EC 2.1.1.6
   dopamine + SAM → 3-methoxytyramine + H+ + SAH  (cytosol)
   Genes: COMT

39. 3-Methoxytyramine:oxygen oxidoreductase (deaminating) (copper-containing), EC 1.4.3.4
   3-methoxytyramine + H2O + O2 → 3-methoxy-4-hydroxyphenylacetaldehyde + H+ + H2O2 + NH3  (cytosol)
   Genes: MAOB or MAOA

40. 3-Methoxy-4-hydroxyphenylacetaldehyde:NAD+ oxidoreductase, EC 1.2.1.5
   3-methoxy-4-hydroxyphenylacetaldehyde + H2O + NAD+ → 2 H+ + homovanillate + NADH  (cytosol)
   Genes: ALDH3B1 or ALDH3A1 or ALDH3B2 or ALDH1A3
   Evidence: PMID 17379813, 18621017

41. 3-Methoxy-4-hydroxyphenylacetaldehyde:NADP+ oxidoreductase, EC 1.2.1.5
   3-methoxy-4-hydroxyphenylacetaldehyde + H2O + NADP+ → 2 H+ + homovanillate + NADPH  (cytosol)
   Genes: ALDH3B1 or ALDH3A1 or ALDH3B2 or ALDH1A3
   Evidence: PMID 1898068

42. MAR06808, EC 1.11.1.7
   dopamine + H2O2 → dopamine-O-quinone + 2 H2O  (cytosol)
   Genes: PRDX6 or EPX or PXDN or LPO
   Evidence: PMID 9164836

43. MAR06811, EC 2.5.1.18
   5-S-glutathionyl-dopamine ⇌ dopamine-O-quinone + GSH  (cytosol)
   Genes: MGST1 or GSTO2 or GSTP1 or MGST2 or GSTZ1 or GSTM1 or GSTM5 or GSTM3 or MGST3 or GSTO1 or HPGDS or GSTM4 or GSTA4 or GSTA3 or GSTA5 or GSTK1 or GSTM2 or GSTA1
   Evidence: PMID 9164836, 10903891

44. MAR06813, EC 1.11.1.7, 1.11.1.8, 1.11.2.2
   dopamine-O-quinone + H2O2 → dopaminochrome + H+ + 2 H2O  (cytosol)
   Genes: MPO or TPO or PRDX6 or EPX or LPO

45. MAR06817, EC 1.6.5.5
   dopaminochrome + H+ + NADPH ⇌ leukoaminochrome + NADP+  (cytosol)
   Genes: CRYZ
   Evidence: PMID 9164836

46. MAR06883, EC 2.5.1.18
   5-S-glutathionyl-L-dopa ⇌ GSH + L-dopaquinone  (cytosol)
   Genes: MGST1 or GSTO2 or GSTP1 or MGST2 or GSTZ1 or GSTM1 or GSTM5 or GSTM3 or MGST3 or GSTO1 or HPGDS or GSTM4 or GSTA4 or GSTA3 or GSTA5 or GSTK1 or GSTM2 or GSTA1
   Evidence: PMID 10903891

47. MAR06875
   2-carboxy-2,3-dihydro-5,6-dihydroxyindole + H+ ⇌ L-dopaquinone  (cytosol)
   Evidence: PMID 11744399

48. MAR06740, EC 4.1.1.28
   salsolinol-1-carboxylate → 1,2-dehydrosalsolinol + CO2 + 2 H+  (cytosol)
   Genes: DDC
   Evidence: PMID 10556560, 8891913

49. 4-[(1R)-1-Hydroxy-2-(methylamino)ethyl]-1,2-benzenediol:oxygen oxidoreductase(deaminating)(flavin-containing), EC 1.4.3.4
   adrenaline + H2O + O2 → 3,4-dihydroxymandelaldehyde + H2O2 + methylamine  (cytosol)
   Genes: MAOB or MAOA

50. S-Adenosyl-L-methionine:catechol O-methyltransferase, EC 2.1.1.6
   adrenaline + SAM → H+ + L-metanephrine + SAH  (cytosol)
   Genes: COMT

51. L-Metanephrine:oxygen oxidoreductase (deaminating) (flavin-containing), EC 1.4.3.4
   H2O + L-metanephrine + O2 → 3-methoxy-4-hydroxyphenylglycolaldehyde + H2O2 + methylamine  (cytosol)
   Genes: MAOB or MAOA

52. MAR06849, EC 1.97.1.10
   3,5-diiodo-L-thyronine + NADPH ⇌ 3-monoiodo-L-thyronine + iodide + NADP+  (endoplasmic reticulum)
   Genes: DIO2 or DIO1

53. MAR06841, EC 1.97.1.10
   3,5-diiodo-L-thyronine + iodide + NADP+ ⇌ NADPH + triiodothyronine  (endoplasmic reticulum)
   Genes: DIO2 or DIO1

54. L-Dopachrome delta7-delta2-isomerase, EC 5.3.3.12
   L-dopachrome → 5,6-dihydroxyindole-2-carboxylate  (cytosol)
   Genes: DCT

55. L-phenylalanine:oxygen 2-oxidoreductase (decarboxylating), EC 1.11.1.7
   O2 + phenylalanine → 2-phenylacetamide + CO2 + H2O  (cytosol)
   Genes: PRDX6 or EPX or PXDN or LPO

56. 2-phenylacetamide amidohydrolase, EC 3.5.1.4
   2-phenylacetamide + H2O → H+ + NH3 + phenylacetate  (cytosol)
   Genes: FAAH2

57. Phenylacetate:CoA ligase
   ATP + CoA + phenylacetate → AMP + phenylacetyl-CoA + PPi  (cytosol)

58. phenylacetyl-CoA:glycine N-phenylacetyltransferase, EC 2.3.1.13
   glycine + phenylacetyl-CoA → CoA + H+ + phenylacetylglycine  (cytosol)
   Genes: GLYAT

59. L-phenylalanine,tetrahydrobiopterin:oxygen oxidoreductase(4-hydroxylating), EC 1.14.16.1
   O2 + phenylalanine + tetrahydrobiopterin → 4alpha-hydroxytetrahydrobiopterin + tyrosine  (cytosol)
   Genes: PAH

60. L-Tyrosine,tetrahydrobiopterin:oxygen oxidoreductase (3-hydroxylating), EC 1.14.16.2
   O2 + tetrahydrobiopterin + tyrosine → dihydrobiopterin + H2O + L-dopa  (cytosol)
   Genes: TH

61. MAR06730, EC 2.1.1.6
   L-dopa + SAM → 3-O-methyldopa + H+ + SAH  (cytosol)
   Genes: COMT
   Evidence: PMID 12075857

62. 3,4-Dihydroxy-L-phenylalanine carboxy-lyase, EC 4.1.1.28
   H+ + L-dopa → CO2 + dopamine  (cytosol)
   Genes: DDC

63. L-Tyrosine:oxygen oxidoreductase, EC 1.14.18.1
   2 H+ + O2 + tyrosine → H2O + L-dopa  (cytosol)
   Genes: TYR

64. L-tyrosine:2-oxoglutarate aminotransferase, EC 2.6.1.1, 2.6.1.5, 2.6.1.57
   AKG + tyrosine → 4-hydroxyphenylpyruvate + glutamate  (cytosol)
   Genes: GOT1 or GOT2 or TAT
   Evidence: PMID 15865, 3207426, 4396841, 7719646, 7999802

65. 4-Hydroxyphenylpyruvate:oxygen oxidoreductase (hydroxylating,decarboxylating), EC 1.13.11.27
   4-hydroxyphenylpyruvate + O2 → CO2 + homogentisate  (cytosol)
   Genes: HPD
   Evidence: PMID 2014797, 3037254, 4627454

66. Homogentisate:oxygen 1,2-oxidoreductase (decyclizing), EC 1.13.11.5
   homogentisate + O2 → 4-maleylacetoacetate + H+  (cytosol)
   Genes: HGD
   Evidence: PMID 7705358, 9244427

67. 4-Maleylacetoacetate cis-trans-isomerase, EC 5.2.1.2
   4-maleylacetoacetate → fumarylacetoacetate  (cytosol)
   Genes: GSTZ1

68. 4-fumarylacetoacetate fumarylhydrolase, EC 3.7.1.2
   fumarylacetoacetate + H2O → acetoacetate + fumarate + H+  (cytosol)
   Genes: FAH
   Evidence: PMID 8364576

69. L-Tyrosine:oxygen oxidoreductase (deaminating), EC 1.4.3.2
   H2O + O2 + tyrosine → 4-hydroxyphenylpyruvate + H+ + H2O2 + NH3  (cytosol)
   Genes: IL4I1
   Evidence: PMID 15865, 3207426, 4396841, 7719646, 7999802

70. L-tyrosine carboxy-lyase (tyramine-forming), EC 4.1.1.28
   H+ + tyrosine → CO2 + tyramine  (cytosol)
   Genes: DDC

71. tyramine:oxygen oxidoreductase(deaminating)(flavin-containing), EC 1.4.3.4, 1.4.3.21
   H2O + O2 + tyramine → 4-hydroxyphenylacetaldehyde + H+ + H2O2 + NH3  (cytosol)
   Genes: AOC1 or MAOB or AOC3 or AOC2 or MAOA

72. 4-hydroxyphenylacetaldehyde:NAD+ oxidoreductase, EC 1.2.1.5
   4-hydroxyphenylacetaldehyde + H2O + NAD+ → 4-hydroxyphenylacetate + 2 H+ + NADH  (cytosol)
   Genes: ALDH3B1 or ALDH3A1 or ALDH3B2 or ALDH1A3

73. 4-Hydroxyphenylacetaldehyde:NADP+ oxidoreductase, EC 1.2.1.5
   4-hydroxyphenylacetaldehyde + H2O + NADP+ → 4-hydroxyphenylacetate + 2 H+ + NADPH  (cytosol)
   Genes: ALDH3B1 or ALDH3A1 or ALDH3B2 or ALDH1A3

74. L-Tyrosine,L-dopa:oxygen oxidoreductase, EC 1.14.18.1
   O2 + tyrosine → H2O + L-dopaquinone  (cytosol)
   Genes: TYR

75. MAR06826, EC 1.97.1.10, 1.97.1.11
   3,3-diiodo-L-thyronine + iodide + NADP+ ⇌ NADPH + triiodothyronine  (cytosol)
   Genes: DIO3 or DIO2 or DIO1

76. 3,3',5-triiodo-L-thyronine,iodide:acceptor oxidoreductase (iodinating), EC 1.97.1.10
   iodide + NADP+ + triiodothyronine ⇌ NADPH + thyroxine  (cytosol)
   Genes: DIO2 or DIO1

77. MAR06829, EC 2.8.2.-
   3,3-diiodo-L-thyronine + PAPS → 3,3-diiodo-L-thyronine-4-O-sulfate + H+ + PAP  (cytosol)
   Genes: NDST1 or UST or CHST10 or CHST8 or SULT4A1 or CHST5 or HS6ST1 or NDST4 or CHST4 or HS2ST1 or CHST9 or GAL3ST2 or NDST3 or NDST2 or HS6ST2 or SULT1B1 or CHST2 or GAL3ST3 or CHST6 or HS6ST3 or GAL3ST4 or SULT1C4 or SULT1C2
   Evidence: PMID 10199779, 9463486, 8767510, 11397879, 12039030

78. MAR06831, EC 3.1.6.2
   3,3-diiodo-L-thyronine-4-O-sulfate + H2O → 3,3-diiodo-L-thyronine + H+ + sulfate  (cytosol)
   Genes: STS
   Evidence: PMID 8767510, 2765556, 7263841, 11861502, 3988241

79. MAR06834, EC 1.97.1.10
   3,3-diiodo-L-thyronine + iodide + NADP+ ⇌ NADPH + reverse triiodthyronine  (cytosol)
   Genes: DIO2 or DIO1

80. MAR06838, EC 2.8.2.-
   PAPS + reverse triiodthyronine → 3,5,3-triiodothyronine-4-sulfate + H+ + PAP  (cytosol)
   Genes: SULT1B1 or SULT1C2
   Evidence: PMID 10199779, 9463486, 8767510, 11397879, 12039030

81. MAR06839, EC 3.1.6.2
   3,5,3-triiodothyronine-4-sulfate + H2O → H+ + reverse triiodthyronine + sulfate  (cytosol)
   Genes: STS
   Evidence: PMID 3988241, 8767510, 2765556, 7263841, 11861502

82. MAR06844, EC 2.8.2.-
   3,5-diiodo-L-thyronine + PAPS → 3,5-diiodo-L-thyronine-4-O-sulfate + H+ + PAP  (cytosol)
   Genes: SULT1B1 or SULT1C2
   Evidence: PMID 10199779, 9463486, 8767510, 11397879, 12039030

83. MAR06845, EC 3.1.6.2
   3,5-diiodo-L-thyronine-4-O-sulfate + H2O → 3,5-diiodo-L-thyronine + H+ + sulfate  (cytosol)
   Genes: STS
   Evidence: PMID 3988241, 8767510, 2765556, 7263841, 11861502

84. MAR06850, EC 2.8.2.-
   3-monoiodo-L-thyronine + PAPS → 3-monoiodo-L-thyronine-4-O-sulfate + H+ + PAP  (cytosol)
   Genes: SULT1B1 or SULT1C2
   Evidence: PMID 10199779, 9463486, 8767510, 11397879, 12039030

85. MAR06851, EC 3.1.6.2
   3-monoiodo-L-thyronine-4-O-sulfate + H2O → 3-monoiodo-L-thyronine + H+ + sulfate  (cytosol)
   Genes: STS
   Evidence: PMID 3988241, 8767510, 2765556, 7263841, 11861502

Genes: IDO1, TDO2, IDO2, AFMID, KYNU, KMO, KYAT3, KYAT1, ACMSD, GCDH, AADAT, DDC, AOC1, MAOB, MAOA, ALDH3A2, ALDH2, ALDH1B1, ALDH9A1, ALDH7A1, GOT1, GOT2, TAT, HPD, TH, TYR, COMT, DBH, ALDH3B1, ALDH3A1, ALDH3B2, ALDH1A3, ADHFE1, ADH6, ADH1A, ADH7, ADH1B, ADH5, ADH4, ADH1C, AOC3, AOC2, IL4I1, HGD, GSTZ1, FAH, PRDX6, EPX, PXDN, LPO, MGST1, GSTO2, GSTP1, MGST2, GSTM1, GSTM5, GSTM3, MGST3, GSTO1, HPGDS, GSTM4, GSTA4, GSTA3, GSTA5, GSTK1, GSTM2, GSTA1, MPO, TPO, CRYZ, DIO3, DIO2, DIO1, NDST1, UST, CHST10, CHST8, SULT4A1, CHST5, HS6ST1, NDST4, CHST4, HS2ST1, CHST9, GAL3ST2, NDST3, NDST2, HS6ST2, SULT1B1, CHST2, GAL3ST3, CHST6, HS6ST3, GAL3ST4, SULT1C4, SULT1C2, STS, DCT, FAAH2, PAH, GLYAT